Aflatoxin biosynthesis in Staphylococcus aureus subsp. aureus MSHR1132
Subsystem of Path2Models BMID000000141448, a genome-scale metabolic model of Staphylococcus aureus subsp. aureus MSHR1132. It holds 1 reaction and 6 genes.
The model assigns no subsystems; reactions are grouped by the KEGG pathway of their KEGG reaction, so a group may be only a fragment of its pathway. Arrows are two-way because the pipeline did not curate directions.

- H(+) + malonyl-CoA(5-) + ADP + phosphate <=> acetyl-CoA(4-) + ATP + bicarbonate in the intracellular. Acetyl-CoA:carbon-dioxide ligase (ADP-forming) (EC 6.4.1.2), encoded by accC or accB or SAMSHR1132_RS07550 or SAMSHR1132_RS07555 or SAMSHR1132_RS08095 or accD. KEGG R00742.